Alternate Carbon Metabolism in Pseudomonas aeruginosa PAO1
Subsystem of Model Exported from COBRA Toolbox (medeirosfilho1/Integration-paeruginosa), a genome-scale metabolic model of Pseudomonas aeruginosa PAO1. It holds 23 reactions and 12 genes.
The model file names no subsystems; reactions are grouped by the subsystem or pathway that their identifiers have in BiGG, VMH, KEGG or MetaCyc, so a group may be only a fragment of its pathway.

reaction | equation | compartment | EC | gene rule | PMID
N-acetylglucosamine-6-phosphate deacetylase | N-Acetyl-D-glucosamine 6-phosphate + H2O -> Acetate + D-Glucosamine 6-phosphate | cytoplasm | 3.5.1.25 | PA3758 | -
Gluconokinase | ATP C10H12N5O13P3 + D Gluconate C6H11O7 -> 6-Phospho-D-gluconate + ADP C10H12N5O10P2 + H+ | cytoplasm | 2.7.1.12 | PA2321 | -
Phosphofructokinase | ATP C10H12N5O13P3 + D-Tagatose 6-phosphate -> ADP C10H12N5O10P2 + H+ + D-Tagatose 1,6-biphosphate | cytoplasm | 2.7.1.11, 2.7.1.144, 2.7.1.56 | fruK [PA3561] | -
Ribokinase | ATP C10H12N5O13P3 + D-Ribose -> ADP C10H12N5O10P2 + H+ + Alpha-D-Ribose 5-phosphate | cytoplasm | 2.7.1.15 | rbsK [PA1950] | -
Alpha,alpha-trehalase | H2O + Trehalose -> 2 D-Glucose | cytoplasm | 3.2.1.28 | treA [PA2416] | -
Fatty acid oxidation (Butanoyl-CoA ) | Butanoyl-CoA + Flavin adenine dinucleotide oxidized + H2O + Nicotinamide adenine dinucleotide -> Acetoacetyl-CoA + Flavin adenine dinucleotide reduced + H+ + Nicotinamide adenine dinucleotide - reduced | cytoplasm | - | - | -
Arabinose-5-phosphate isomerase | D-Ribulose 5-phosphate -> D-Arabinose 5-phosphate | cytoplasm | 5.3.1.13 | PA4457 | -
Arabinose-5-phosphate isomerase | D-Arabinose 5-phosphate -> D-Ribulose 5-phosphate | cytoplasm | 5.3.1.13 | PA4457 | -
Alcohol dehydrogenase (glycerol) | D-Glyceraldehyde + H+ + Nicotinamide adenine dinucleotide - reduced -> Glycerol + Nicotinamide adenine dinucleotide | cytoplasm | 1.1.1.21, 1.1.1.72 | adhC [PA3629] | -
Alcohol dehydrogenase (glycerol) | Glycerol + Nicotinamide adenine dinucleotide -> D-Glyceraldehyde + H+ + Nicotinamide adenine dinucleotide - reduced | cytoplasm | 1.1.1.21, 1.1.1.72 | adhC [PA3629] | -
L-fuculose 1-phosphate aldolase | L-Fuculose 1-phosphate -> Dihydroxyacetone phosphate + L-Lactaldehyde | cytoplasm | 4.1.2.17 | PA1683 | -
L-fuculose 1-phosphate aldolase | Dihydroxyacetone phosphate + L-Lactaldehyde -> L-Fuculose 1-phosphate | cytoplasm | 4.1.2.17 | PA1683 | -
Glycerol-3-phosphate dehydrogenase (NADP) | Dihydroxyacetone phosphate + H+ + Nicotinamide adenine dinucleotide phosphate - reduced -> Glycerol 3-phosphate + Nicotinamide adenine dinucleotide phosphate | cytoplasm | 1.1.1.94 | gpsA [PA1614] | -
Glycerol-3-phosphate dehydrogenase (NADP) | Glycerol 3-phosphate + Nicotinamide adenine dinucleotide phosphate -> Dihydroxyacetone phosphate + H+ + Nicotinamide adenine dinucleotide phosphate - reduced | cytoplasm | 1.1.1.94 | gpsA [PA1614] | -
Mannitol-1-phosphate 5-dehydrogenase | D-Mannitol 1-phosphate + Nicotinamide adenine dinucleotide -> D-Fructose 6-phosphate + H+ + Nicotinamide adenine dinucleotide - reduced | cytoplasm | 1.1.1.17 | mtlD [PA2342] | -
Mannitol-1-phosphate 5-dehydrogenase | D-Fructose 6-phosphate + H+ + Nicotinamide adenine dinucleotide - reduced -> D-Mannitol 1-phosphate + Nicotinamide adenine dinucleotide | cytoplasm | 1.1.1.17 | mtlD [PA2342] | -
Phosphomannomutase | D-Mannose 1-phosphate -> D-Mannose 6-phosphate | cytoplasm | 5.4.2.8 | algC [PA5322] | -
Phosphomannomutase | D-Mannose 6-phosphate -> D-Mannose 1-phosphate | cytoplasm | 5.4.2.8 | algC [PA5322] | -
UDPglucose--hexose-1-phosphate uridylyltransferase | Alpha-D-Galactose 1-phosphate + UDPglucose -> D-Glucose 1-phosphate + UDPgalactose | cytoplasm | 2.7.7.12 | galU [PA2023] | -
UDPglucose--hexose-1-phosphate uridylyltransferase | D-Glucose 1-phosphate + UDPgalactose -> Alpha-D-Galactose 1-phosphate + UDPglucose | cytoplasm | 2.7.7.12 | galU [PA2023] | -
Methylmalonyl-CoA epimerase | (S)-Methylmalonyl-CoA -> (R)-Methylmalonyl-CoA | cytoplasm | 5.1.99.1 | - | -
Methylmalonyl-CoA epimerase | (R)-Methylmalonyl-CoA -> (S)-Methylmalonyl-CoA | cytoplasm | 5.1.99.1 | - | -
Methylmalonyl-CoA mutase | (R)-Methylmalonyl-CoA -> Succinyl-CoA | cytoplasm | - | - | -

Genes: PA4457, PA3758, adhC, PA1683, gpsA, PA2321, mtlD, fruK, algC, rbsK, treA, galU